One subsystem of 43771.9 (emmamglass/PATHGENN), a genome-scale metabolic model of Corynebacterium urealyticum: 37 reactions.
The model file names no subsystems; reactions are grouped by the subsystem or pathway that their identifiers have in BiGG, VMH, KEGG or MetaCyc, so a group may be only a fragment of its pathway.

- Mn2+ [extracellular] => Mn2+ [cytosol]. manganese transport in via permease (no H+), no gene assigned.
- HYXN [extracellular] => HYXN [cytosol]. Hypoxanthine transport via diffusion (extracellular to periplasm), no gene assigned.
- Pyridoxol [extracellular] => Pyridoxol [cytosol]. Vitamin B6 Transport (Plasma Membrane), no gene assigned.
- L-Histidine [extracellular] => L-Histidine [cytosol]. L-histidine transport via diffusion (extracellular to periplasm), no gene assigned.
- L-Methionine [extracellular] => L-Methionine [cytosol]. L-methionine transport via diffusion (extracellular to periplasm), no gene assigned.
- L-Valine [extracellular] + Na+ [extracellular] => Na+ [cytosol] + L-Valine [cytosol]. L-Valine Transport In Via Sodium Symport, no gene assigned.
- L-Isoleucine [extracellular] => L-Isoleucine [cytosol]. L-isoleucine transport via diffusion (extracellular to periplasm), no gene assigned.
- L-Lysine [extracellular] => L-Lysine [cytosol]. L-lysine transport via diffusion (extracellular to periplasm), no gene assigned.
- Mg [extracellular] => Mg [cytosol]. magnesium transport in/out via permease (no H+) (EC 1.A.35.-.-), no gene assigned.
- Ca2+ [extracellular] => Ca2+ [cytosol]. calcium (Ca+2) transport via diffusion (extracellular to periplasm), no gene assigned.
- L-Valine [extracellular] => L-Valine [cytosol]. Trans-Rxnbwi-115362.Ce.Maizeexp.Val_Val, no gene assigned.
- L-Leucine [extracellular] => L-Leucine [cytosol]. L-leucine transport via diffusion (extracellular to periplasm), no gene assigned.
- L-Tryptophan [extracellular] => L-Tryptophan [cytosol]. tryptophan uptake, no gene assigned.
- Riboflavin [extracellular] => Riboflavin [cytosol]. Riboflavin permease, no gene assigned.
- L-Tyrosine [extracellular] => L-Tyrosine [cytosol]. L-tyrosine transport via diffusion (extracellular to periplasm), no gene assigned.
- BIOT [extracellular] => BIOT [cytosol]. TRANS-RXN0-240.cp, no gene assigned.
- L-Proline [extracellular] => L-Proline [cytosol]. L-proline transport via diffusion (extracellular to periplasm), no gene assigned.
- Nicotinamide [extracellular] => Nicotinamide [cytosol]. Nicotinamide Transport, no gene assigned.
- PAN [extracellular] => PAN [cytosol]. Pantothenate transport via diffusion, no gene assigned.
- Cytosine [extracellular] => Cytosine [cytosol]. cytosine transport via diffusion (extracellular to periplasm), no gene assigned.
- L-Cysteine [extracellular] => L-Cysteine [cytosol]. L-cysteine transport via diffusion (extracellular to periplasm), no gene assigned.
- L-Arginine [extracellular] => L-Arginine [cytosol]. L-arginine transport via diffusion, no gene assigned.
- Folate [extracellular] => Folate [cytosol]. Folate Transport (Plasma Membrane), no gene assigned.
- Thyminose [extracellular] => Thyminose [cytosol]. Trans-Rxnavi-26433.Ce.Brachyexp.2-Deoxyribose_2-Deoxyribose, no gene assigned.
- Co2+ [extracellular] => Co2+ [cytosol]. cobalt (Co+2) transport via diffusion (extracellular to periplasm), no gene assigned.
- Cl- [extracellular] => Cl- [cytosol]. chloride (Cl-1) transport via diffusion (extracellular to periplasm), no gene assigned.
- Phosphate [extracellular] => Phosphate [cytosol]. phosphate transport via diffusion (extracellular to periplasm), no gene assigned.
- K+ [extracellular] => K+ [cytosol]. Potassium uptake (EC 1.A.1.-.-), no gene assigned.
- L-Glutamine [extracellular] => L-Glutamine [cytosol]. L-glutamine transport via diffusion (extracellular to periplasm), no gene assigned.
- L-Phenylalanine [extracellular] => L-Phenylalanine [cytosol]. L-phenylalanine transport via diffusion (extracellular to periplasm), no gene assigned.
- L-Asparagine [extracellular] => L-Asparagine [cytosol]. Trans-Rxnbwi-115362.Ce.Maizeexp.Asn_Asn, no gene assigned.
- L-Alanine [extracellular] + Na+ [extracellular] => L-Alanine [cytosol] + Na+ [cytosol]. Alanine-Sodium Symporter, no gene assigned.
- D-Glucose [extracellular] => D-Glucose [cytosol]. glucose transport via diffusion (extracellular to periplasm), no gene assigned.
- Glycine [extracellular] => Glycine [cytosol]. Trans-Rxnbwi-115362.Ce.Maizeexp.Gly_Gly, no gene assigned.
- L-Threonine [extracellular] => L-Threonine [cytosol]. L-threonine transport via diffusion (extracellular to periplasm), no gene assigned.
- L-Serine [extracellular] => L-Serine [cytosol]. L-serine transport via diffusion (extracellular to periplasm), no gene assigned.
- L-Glutamate [extracellular] + L-Aspartate [extracellular] => L-Glutamate [cytosol] + L-Aspartate [cytosol]. aspartate-glutamate peroxisomal shuttle, no gene assigned.

Subsystem: Transport